One subsystem of filtered-Reactions.tbl (DriesClose/Validation-PaRMMoSaHN), a genome-scale metabolic model of an organism or community that the file does not name: 17 reactions and 1 gene.

1. Phsophatidyl-L-serine carboxy-lyase, EC 4.1.1.65
   H+ + ps_BS => CO2 + Phosphatidylethanolamine  (cytosol)
   Genes: BPNJPA_06570
   KEGG R02055; MetaNetX MNXR107292

2. Phosphatidylserine decarboxylase (n-C12:0), EC 4.1.1.65
   2 H+ + phosphatidylserine didodecanoyl => CO2 + phosphatidylethanolamine didodecanoyl  (cytosol)
   Genes: BPNJPA_06570

3. Phosphatidylserine decarboxylase (n-C14:0), EC 4.1.1.65
   2 H+ + phosphatidylserine ditetradecanoyl => CO2 + phosphatidylethanolamine ditetradecanoyl  (cytosol)
   Genes: BPNJPA_06570

4. Phosphatidylserine decarboxylase (n-C14:1), EC 4.1.1.65
   2 H+ + phosphatidylserine ditetradec-7-enoyl => CO2 + phosphatidylethanolamine ditetradec-7-enoyl  (cytosol)
   Genes: BPNJPA_06570

5. Phosphatidylserine decarboxylase (n-C16:0), EC 4.1.1.65
   2 H+ + phosphatidylserine dihexadecanoyl => CO2 + phosphatidylethanolamine dihexadecanoyl  (cytosol)
   Genes: BPNJPA_06570

6. Phosphatidylserine decarboxylase (n-C16:1), EC 4.1.1.65
   2 H+ + phosphatidylserine dihexadec-9-enoyl => CO2 + phosphatidylethanolamine dihexadec-9enoyl  (cytosol)
   Genes: BPNJPA_06570

7. Phosphatidylserine decarboxylase (n-C18:0), EC 4.1.1.65
   2 H+ + phosphatidylserine dioctadecanoyl => CO2 + phosphatidylethanolamine dioctadecanoyl  (cytosol)
   Genes: BPNJPA_06570

8. Phosphatidylserine decarboxylase (n-C18:1), EC 4.1.1.65
   2 H+ + phosphatidylserine dioctadec-11-enoyl => CO2 + phosphatidylethanolamine dioctadec-11-enoyl  (cytosol)
   Genes: BPNJPA_06570

9. Phosphatidylserine decarboxylase (Ecoli), EC 4.1.1.65
   H+ + phosphatidylserine (Ecoli) => CO2 + Phosphatidylethanolamine (Ecoli)  (cytosol)
   Genes: BPNJPA_06570

10. isoheptadecanoyl-phosphatidylserine decarboxylase, EC 4.1.1.65
   2 H+ + Diisoheptadecanoylphosphatidylserine <=> CO2 + Diisoheptadecanoylphosphatidylethanolamine  (cytosol)
   Genes: BPNJPA_06570

11. anteisoheptadecanoyl-phosphatidylserine decarboxylase, EC 4.1.1.65
   2 H+ + Dianteisoheptadecanoylphosphatidylserine <=> CO2 + Dianteisoheptadecanoylphosphatidylethanolamine  (cytosol)
   Genes: BPNJPA_06570

12. isotetradecanoyl-phosphatidylserine decarboxylase, EC 4.1.1.65
   2 H+ + Diisotetradecanoylphosphatidylserine <=> CO2 + Diisotetradecanoylphosphatidylethanolamine  (cytosol)
   Genes: BPNJPA_06570

13. isopentadecanoyl-phosphatidylserine decarboxylase, EC 4.1.1.65
   2 H+ + Diisopentadecanoylphosphatidylserine <=> CO2 + Diisopentadecanoylphosphatidylethanolamine  (cytosol)
   Genes: BPNJPA_06570

14. anteisopentadecanoyl-phosphatidylserine decarboxylase, EC 4.1.1.65
   2 H+ + Dianteisopentadecanoylphosphatidylserine <=> CO2 + Dianteisopentadecanoylphosphatidylethanolamine  (cytosol)
   Genes: BPNJPA_06570

15. isohexadecanoyl-phosphatidylserine decarboxylase, EC 4.1.1.65
   2 H+ + Diisohexadecanoylphosphatidylserine <=> CO2 + Diisohexadecanoylphosphatidylethanolamine  (cytosol)
   Genes: BPNJPA_06570

16. archaetidylserine decarboxylase, EC 4.1.1.65
   H+ + 2,3-O-phytanyl-sn-glycero-1-phosphoserine => CO2 + 2,3-O-phytanyl-sn-glycero-1-phosphoethanolamine  (cytosol)
   Genes: BPNJPA_06570
   MetaNetX MNXR96051

17. hydroxyarchaetidylserine decarboxylase, EC 4.1.1.65
   H+ + 2-O-(3’-hydroxy)phytanyl-3-O-phytanyl-sn-glycero-l-phosphoserine => CO2 + 2-O-(3’-hydroxy)phytanyl-3-O-phytanyl-sn-glycero-l-phosphoethanolamine  (cytosol)
   Genes: BPNJPA_06570

Subsystem: phosphatidylethanolamine biosynthesis I